Tetrahydromonapterin Biosynthesis (SMP0470738)

Organism: Bacteroides sp. D2
Category: Metabolite Pathway / Metabolic
Propagated by homology from SMP0002057

Summary
This pathway demonstrates the biosynthesis of tetrahydromonapterin in E.coli. However, it is still unclear about biological role of tetrahydromonapterin. GTP cyclohydrolase 1 generates formic acid and 7,8-dihydroneopterin 3'-triphosphate with cofactor GTP and water. 7,8-dihydroneopterin 3'-triphosphate is converted to dihydromonapterin-triphosphate by d-erythro-7,8-dihydroneopterin triphosphate epimerase (folX). Later, dihydromonapterin-triphosphate is hydroxylated to dihydromethysticin, and eventually form tetrahydromonapterin via dihydromonapterin reductase (folM) with cofactor NADPH.